Pathway: RNA polymerase - Thalassospira sp. B30-1
KEGG pathway thad03020
Organism: Thalassospira sp. B30-1 (Prokaryotes > Bacteria > Alphaproteobacteria > Thalassospira)
Projected from a reference pathway through KEGG orthologs, so not all of it need apply to this organism.
Only part of this genome's gene assignments is listed here.
Class: Genetic Information Processing > Transcription

Genes:
rpoB (IT971_05745): DNA-directed RNA polymerase subunit beta [K03043; EC 2.7.7.6]
rpoC (IT971_05750): DNA-directed RNA polymerase subunit beta' [K03046; EC 2.7.7.6]
